One subsystem of AGORA2 Escherichia coli P0299438 11, a genome-scale metabolic model of Escherichia coli P0299438 11, version 2.01: 4 reactions and 4 genes.

- Adenine + 5-Phospho-alpha-D-ribose 1-diphosphate → AMP + Diphosphate in the cytosol. Adenine Phosphoribosyltransferase (EC 2.4.2.7, 2.4.2.8), encoded by ECP029943811_RS02465.
- Guanine + 5-Phospho-alpha-D-ribose 1-diphosphate → GMP + Diphosphate in the cytosol. Guanine Phosphoribosyltransferase (EC 2.4.2.22, 2.4.2.7, 2.4.2.8), encoded by ECP029943811_RS00620 or ECP029943811_RS01310.
- Hypoxanthine + 5-Phospho-alpha-D-ribose 1-diphosphate → IMP + Diphosphate in the cytosol. Hypoxanthine Phosphoribosyltransferase (Hypoxanthine) (EC 2.4.2.8), encoded by ECP029943811_RS00620.
- 5-Phospho-alpha-D-ribose 1-diphosphate + uracil → Diphosphate + UMP in the cytosol. uracil phosphoribosyltransferase (EC 2.4.2.9), encoded by ECP029943811_RS13905 and unknown gene.

Genes: ECP029943811_RS02465, ECP029943811_RS00620, ECP029943811_RS01310, ECP029943811_RS13905

Subsystem: Nucleotide salvage pathway